One subsystem of unknown_taxon_SEED_model (opencobra/COBRA.papers), a genome-scale metabolic model of Achromobacter insuavis: 7 reactions and 8 genes.
The model file names no subsystems; reactions are grouped by the subsystem or pathway that their identifiers have in BiGG, VMH, KEGG or MetaCyc, so a group may be only a fragment of its pathway.

- ATP + D-Lyxulose ⇌ ADP + H+ + D-Xylulose5-phosphate in the cytosol_0. ATP:D-xylulose 5-phosphotransferase (EC 2.7.1.17), encoded by Achromobacter_insuavis_AXX_A__.RAST.CDS.1521.
- UTP + Glucose-1-phosphate ⇌ PPi + UDP-glucose in the cytosol_0. UTP:alpha-D-glucose-1-phosphate uridylyltransferase (EC 2.7.7.9), encoded by Achromobacter_insuavis_AXX_A__.RAST.CDS.3201.
- D-Xylonate → H2O + 2-Dehydro-3-deoxy-D-xylonate in the cytosol_0. D-Xylonate hydro-lyase (EC 4.2.1.82), encoded by Achromobacter_insuavis_AXX_A__.RAST.CDS.4107.
- H2O + NADP + 2,5-Dioxopentanoate → NADPH + 2-Oxoglutarate + 2 H+ in the cytosol_0. 2,5-dioxopentanoate:NADP+ 5-oxidoreductase (EC 1.2.1.26, 1.2.1.3), encoded by Achromobacter_insuavis_AXX_A__.RAST.CDS.6303.
- D-Altronate → H2O + 2-keto-3-deoxygluconate in the cytosol_0. D altronate hydro lyase 2 dehydro 3 deoxy D gluconate forming (EC 4.2.1.7), encoded by Achromobacter_insuavis_AXX_A__.RAST.CDS.2603.
- NAD + D-Mannonate ⇌ NADH + H+ + D-Fructuronate in the cytosol_0. D-Mannonate:NAD+ 5-oxidoreductase (EC 1.1.1.57), encoded by Achromobacter_insuavis_AXX_A__.RAST.CDS.2653 or Achromobacter_insuavis_AXX_A__.RAST.CDS.1278.
- NADP + L-Lyxitol ⇌ NADPH + H+ + L-Arabinose in the cytosol_0. L-Arabitol:NADP+ 1-oxidoreductase (EC 1.1.1.21), encoded by Achromobacter_insuavis_AXX_A__.RAST.CDS.4180.

Genes: Achromobacter_insuavis_AXX_A__.RAST.CDS.1521, Achromobacter_insuavis_AXX_A__.RAST.CDS.3201, Achromobacter_insuavis_AXX_A__.RAST.CDS.4107, Achromobacter_insuavis_AXX_A__.RAST.CDS.6303, Achromobacter_insuavis_AXX_A__.RAST.CDS.2603, Achromobacter_insuavis_AXX_A__.RAST.CDS.2653, Achromobacter_insuavis_AXX_A__.RAST.CDS.1278, Achromobacter_insuavis_AXX_A__.RAST.CDS.4180

Subsystem: Pentose and glucuronate interconversions